KBase model GCF_000020505.1: Porphyrin and chlorophyll metabolism
Organism: Chlorobaculum parvum NCIB 8327
43 reactions and 38 genes.
The model file names no subsystems; reactions are grouped by the subsystem or pathway that their identifiers have in BiGG, VMH, KEGG or MetaCyc, so a group may be only a fragment of its pathway.

1. Uroporphyrinogen I carboxy-lyase (rxn03384_c0), EC 4.1.1.37
   4 H+ + UroporphyrinogenI ⇌ 4 CO2 + CoproporphyrinogenI  (cytosol)
   Genes: CPAR_RS09730

2. chlorophyllide-a:NADP+ oxidoreductase (rxn04159_c0), EC 1.3.1.75
   NADPH + H+ + Divinyl chlorophyllide a ⇌ NADP + Chlorophyllide  (cytosol)
   Genes: CPAR_RS04875 and CPAR_RS05200

3. ATP-dependent ferredoxin:protochlorophyllide-a 7,8-oxidoreductase (rxn04160_c0), EC 1.18.-.-, 1.3.7.7
   H2O + ATP + H+ + Protochlorophyllide ⇌ ADP + Phosphate + Chlorophyllide  (cytosol)
   Genes: CPAR_RS01130 or CPAR_RS01135 or CPAR_RS01140

4. chlorophyllide-a:phytyl-diphosphate phytyltransferase (rxn04161_c0), EC 2.5.1.62
   H+ + Chlorophyllide + Phytyl diphosphate ⇌ PPi + Chlorophyll a  (cytosol)
   Genes: CPAR_RS02925 and CPAR_RS06425

5. S-Adenosyl-L-methionine:precorrin-4 C20-methyltransferase (rxn02775_c0), EC 2.1.1.130
   S-Adenosyl-L-methionine + Precorrin 2 ⇌ S-Adenosyl-homocysteine + H+ + Precorrin 3A  (cytosol)
   Genes: CPAR_RS07500

6. cobalt-precorrin-4 methyltransferase (rxn04048_c0), EC 2.1.1.133
   S-Adenosyl-L-methionine + Cobalt-precorrin 4 ⇌ S-Adenosyl-homocysteine + H+ + Cobalt-precorrin 5  (cytosol)
   Genes: CPAR_RS07485

7. S-adenosyl-L-methionine:precorrin-4 C11 methyltransferase (rxn03514_c0), EC 2.1.1.133
   S-Adenosyl-L-methionine + Precorrin 4 ⇌ S-Adenosyl-homocysteine + H+ + Precorrin 5  (cytosol)
   Genes: CPAR_RS07485

8. S-Adenosyl-L-methionine:precorrin-3B C17-methyltransferase (rxn03513_c0), EC 2.1.1.131
   S-Adenosyl-L-methionine + Precorrin 3B ⇌ S-Adenosyl-homocysteine + 2 H+ + Precorrin 4  (cytosol)
   Genes: CPAR_RS07495

9. precorrin-3B C17-methyltransferase (rxn04047_c0), EC 2.1.1.131
   S-Adenosyl-L-methionine + Cobalt-precorrin 3 ⇌ S-Adenosyl-homocysteine + Cobalt-precorrin 4  (cytosol)
   Genes: CPAR_RS07495

10. S-adenosyl-L-methionine:magnesium-protoporphyrin-IX O-methyltransferase (rxn02959_c0), EC 2.1.1.11
   S-Adenosyl-L-methionine + Mg-protoporphyrin IX ⇌ S-Adenosyl-homocysteine + Mg-Protoporphyrin IX 13-monomethyl ester  (cytosol)
   Genes: CPAR_RS01355

11. 5-aminolevulinate hydro-lyase (adding 5-aminolevulinate and cyclizing; porphobilinogen-forming) (rxn00029_c0), EC 4.2.1.24
   2 5-Aminolevulinate → 2 H2O + H+ + Porphobilinogen  (cytosol)
   Genes: CPAR_RS03760

12. porphobilinogen:(4-[2-carboxyethyl]-3-[carboxymethyl]pyrrol-2-yl)methyltransferase (hydrolysing) (rxn00060_c0), EC 2.5.1.61, 4.3.1.8
   H2O + 4 Porphobilinogen → 4 NH3 + Hydroxymethylbilane  (cytosol)
   Genes: CPAR_RS03780

13. Hydroxymethylbilane hydro-lyase(cyclizing) (rxn02264_c0), EC 4.2.1.75
   Hydroxymethylbilane ⇌ H2O + UroporphyrinogenIII  (cytosol)
   Genes: CPAR_RS03775

14. Uroporphyrinogen-III carboxy-lyase (rxn02288_c0), EC 4.1.1.37
   4 H+ + UroporphyrinogenIII ⇌ 4 CO2 + CoproporphyrinogenIII  (cytosol)
   Genes: CPAR_RS09730

15. coproporphyrinogen-III:S-adenosyl-L-methionine oxidoreductase(decarboxylating) (rxn04704_c0), EC 1.3.98.3, 1.3.99.22
   2 S-Adenosyl-L-methionine + CoproporphyrinogenIII ⇌ 2 CO2 + 2 L-Methionine + ProtoporphyrinogenIX + 2 5'-Deoxyadenosine  (cytosol)
   Genes: CPAR_RS07635

16. Protoporphyrinogen-IX:oxygen oxidoreductase (rxn02304_c0), EC 1.3.3.4
   3 O2 + 2 ProtoporphyrinogenIX ⇌ 6 H2O + 2 Protoporphyrin  (cytosol)
   Genes: CPAR_RS01575

17. Magnesium-protoporphyrin IX chelatase (rxn02733_c0), EC 6.6.1.1
   H2O + ATP + Mg + Protoporphyrin ⇌ ADP + Phosphate + 3 H+ + Mg-protoporphyrin IX  (cytosol)
   Genes: CPAR_RS03715 or (CPAR_RS03725 and CPAR_RS01360 and CPAR_RS01370) or CPAR_RS03720

18. protoheme ferro-lyase (protoporphyrin-forming) (rxn00224_c0), EC 4.99.1.1
   Protoporphyrin + Fe2+ ⇌ Heme + 2 H+  (cytosol)
   Genes: CPAR_RS06635 and CPAR_RS02365

19. protoheme IX farnesyltransferase (rxn08707_c0), EC 2.5.1.-
   H2O + Heme + Farnesyldiphosphate ⇌ PPi + H+ + hemeO  (cytosol)
   Genes: CPAR_RS04485

20. Coproporphyrinogen:oxygen oxidoreductase(decarboxylating) (rxn02303_c0), EC 1.3.3.3
   O2 + 2 H+ + CoproporphyrinogenIII → 2 H2O + 2 CO2 + ProtoporphyrinogenIX  (cytosol)

21. L-threonine-O-3-phosphate carboxy-lyase (rxn04385_c0), EC 4.1.1.81
   H+ + L-Threonine phosphate → CO2 + (R)-1-Aminopropan-2-yl phosphate  (cytosol)
   Genes: CPAR_RS05990

22. adenosylcobyric acid:(R)-1-aminopropan-2-yl phosphate ligase (rxn04384_c0), EC 6.3.1.10
   ATP + (R)-1-Aminopropan-2-yl phosphate + Adenosylcobyric acid ⇌ ADP + Phosphate + H+ + Adenosyl cobinamide phosphate  (cytosol)
   Genes: CPAR_RS05985

23. Adenosyl cobinamide kinase (rxn03536_c0), EC 2.7.1.156
   ATP + Adenosyl cobinamide ⇌ ADP + H+ + Adenosyl cobinamide phosphate  (cytosol)
   Genes: CPAR_RS05960

24. Adenosyl cobinamide phosphate guanyltransferase (rxn03537_c0), EC 2.7.7.62
   GTP + Adenosyl cobinamide phosphate ⇌ PPi + H+ + Adenosylcobinamide-GDP  (cytosol)
   Genes: CPAR_RS05960

25. Adenosylcobalamin 5'-phosphate synthase (rxn03538_c0), EC 2.7.8.26
   alpha-Ribazole + Adenosylcobinamide-GDP ⇌ H+ + GMP + Calomide  (cytosol)
   Genes: CPAR_RS05945

26. rxn04413 (rxn04413_c0), EC 2.7.1.156
   GTP + Adenosyl cobinamide ⇌ GDP + H+ + Adenosyl cobinamide phosphate  (cytosol)
   Genes: CPAR_RS05960

27. (S)-4-Amino-5-oxopentanoate 4,5-aminomutase (rxn01629_c0), EC 5.4.3.8
   5-Aminolevulinate ⇌ L-Glutamate1-semialdehyde  (cytosol)
   Genes: CPAR_RS00790

28. L-glutamate-semialdehyde: NADP+ oxidoreductase(L-glutamyl-tRNA(Glu)-forming) (rxn06591_c0), EC 1.2.1.70
   NADPH + H+ + L-Glutamyl-tRNA-Glu ⇌ NADP + L-Glutamate1-semialdehyde + tRNA-Glu  (cytosol)
   Genes: CPAR_RS03785

29. L-Glutamate:tRNA(Glu) ligase (AMP-forming) (rxn06937_c0), EC 6.1.1.17, 6.1.1.24
   ATP + L-Glutamate + tRNA-Glu → PPi + AMP + H+ + L-Glutamyl-tRNA-Glu  (cytosol)
   Genes: CPAR_RS08795

30. precorrin-8X methylmutase (rxn04052_c0), EC 5.4.1.2, 5.4.99.60
   2 H+ + Cobalt-precorrin 8 ⇌ Cobyrinate  (cytosol)
   Genes: CPAR_RS07495

31. chlorophyllide-a:NADP+ oxidoreductase (rxn04705_c0), EC 1.3.1.75
   NADPH + H+ + Divinylprotochlorophyllide ⇌ NADP + Protochlorophyllide  (cytosol)
   Genes: CPAR_RS04875 and CPAR_RS05200

32. rxn04158 (rxn04158_c0)
   2 H+ + Divinylprotochlorophyllide ⇌ Protochlorophyllide  (cytosol)
   Genes: CPAR_RS01185

33. cob(II)yrinic acid-a,c-diamide:FMN oxidoreductase (rxn11650_c0), EC 1.16.8.1
   FMNH2 + 2 Cob(II)yrinate diamide ⇌ FMN + 3 H+ + 2 Cob(I)yrinate diamide  (cytosol)
   Genes: CPAR_RS06000

34. ATP:cob(I)yrinic acid-a,c-diamide Cobeta-adenosyltransferase (rxn03535_c0), EC 2.5.1.17
   ATP + H+ + Cob(I)yrinate diamide ⇌ Triphosphate + Adenosyl cobyrinate diamide  (cytosol)
   Genes: CPAR_RS05980

35. ATP:cobinamide Cobeta-adenosyltransferase (rxn05029_c0), EC 2.5.1.17
   ATP + H+ + Cobinamide ⇌ Triphosphate + Adenosyl cobinamide  (cytosol)
   Genes: CPAR_RS05980

36. adenosylcobyric acid:(R)-1-aminopropan-2-ol ligase (ADP-forming) (rxn05054_c0), EC 6.3.1.10
   ATP + 1-Aminopropan-2-ol + Adenosylcobyric acid ⇌ ADP + Phosphate + H+ + Adenosyl cobinamide  (cytosol)
   Genes: CPAR_RS05985

37. adenosylcobyric acid synthase (glutamine-hydrolysing) (rxn03540_c0), EC 6.3.5.10
   4 H2O + 4 ATP + 4 L-Glutamine + Adenosyl cobyrinate diamide ⇌ 4 ADP + 4 Phosphate + 4 L-Glutamate + 4 H+ + Adenosylcobyric acid  (cytosol)
   Genes: CPAR_RS05995

38. Nicotinate-nucleotide:dimethylbenzimidazole phospho-D-ribosyltransferase (rxn02897_c0), EC 2.4.2.21
   Nicotinate ribonucleotide + Dimethylbenzimidazole ⇌ H+ + Niacin + alpha-Ribazole 5'-phosphate  (cytosol)
   Genes: CPAR_RS05955

39. alpha-ribazole 5-phosphate phosphatase (rxn03150_c0), EC 3.1.3.73
   H2O + alpha-Ribazole 5'-phosphate → Phosphate + alpha-Ribazole  (cytosol)

40. S-Adenosyl-L-methionine:uroporphyrin-III C-methyltransferase (rxn02056_c0), EC 4.99.1.4
   2 H+ + Siroheme ⇌ Sirohydrochlorin + Fe2+  (cytosol)
   Genes: CPAR_RS07505

41. sirohydrochlorin cobalt-lyase (rxn04045_c0), EC 4.99.1.3
   Co2+ + Sirohydrochlorin ⇌ 2 H+ + Cobalt-precorrin 2  (cytosol)
   Genes: CPAR_RS07505

42. Precorrin 8X 11,12-methylmutase (rxn03512_c0), EC 5.4.1.2, 5.4.99.61
   3 H+ + Precorrin 8 ⇌ Hydrogenobyrinate  (cytosol)
   Genes: CPAR_RS07495

43. S-Adenosyl-L-methionine:uroporphyrin-III C-methyltransferase (rxn02774_c0), EC 1.3.1.76
   NAD + Precorrin 2 → NADH + 2 H+ + Sirohydrochlorin  (cytosol)